Burkholderia cepacia R1808 SEED model (ModelSEED/ProjectNotebooks): Glycerolipid and Glycerophospholipid Metabolism in Bacteria
Organism: Burkholderia cepacia
3 reactions and 8 genes.

- NAD + Glycerol <=> NADH + H+ + D-Glyceraldehyde in the cytosol. Glycerol:NAD+ oxidoreductase (EC 1.1.1.1), encoded by peg.2898 or peg.3403.
- H2O + NAD + D-Glyceraldehyde <=> NADH + 2 H+ + Glycerate in the cytosol. D-Glyceraldehyde:NAD+ oxidoreductase (EC 1.2.1.3), encoded by peg.1079 or peg.2828 or peg.3985 or peg.4738 or peg.5050.
- ATP + Glycerate <=> ADP + 3-Phosphoglycerate in the cytosol. ATP:(R)-glycerate 3-phosphotransferase (EC 2.7.1.31), encoded by peg.6068.

Genes: peg.6068, peg.1079, peg.2828, peg.3985, peg.4738, peg.5050, peg.2898, peg.3403